One subsystem of 118 (SBRG/bigg_models), a genome-scale metabolic model of an organism or community that the file does not name: 56 reactions and 43 genes.

1. Core oligosaccharide lipid A transport via ABC system (periplasm)
   ATP [cytosol] + core oligosaccharide lipid A [cytosol] + H2O [cytosol] → ADP [cytosol] + H+ [cytosol] + Phosphate [cytosol] + core oligosaccharide lipid A [periplasm]
   Genes: B21_00925

2. Lipid A core kinase (periplasm)
   core oligosaccharide lipid A + Undecaprenyl diphosphate → Undecaprenyl phosphate + core oligosaccharide lipid A diphosphate  (periplasm)
   Genes: B21_02063

3. Core oligosaccharide lipid A diphosphate transport via ABC system (periplasm to extracellular)
   ATP [cytosol] + core oligosaccharide lipid A diphosphate [periplasm] + H2O [cytosol] → Phosphate [cytosol] + ADP [cytosol] + core oligosaccharide lipid A diphosphate [extracellular] + H+ [cytosol]
   Genes: B21_03016 and B21_03017 and B21_03015 and B21_04091 and B21_04092

4. Undecaprenyl phosphate transport (cytoplasm to periplasm)
   Undecaprenyl phosphate [periplasm] → Undecaprenyl phosphate [cytosol]

5. Undecaprenyl phosphate-L-Ara4FN transferase
   Undecaprenyl phosphate + uridine 5''-diphospho-{beta}-4-deoxy-4-formamido-L-arabinose → undecaprenyl phosphate-4-amino-4-formyl-L-arabinose + UDP  (cytosol)
   Genes: B21_02139

6. Undecaprenyl phosphate-L-Ara4FN formylase
   undecaprenyl phosphate-4-amino-4-formyl-L-arabinose + H2O → undecaprenyl phosphate-4-amino-4-deoxy-L-arabinose + Formate  (cytosol)
   Genes: B21_02141

7. Transport (cytoplasm to periplasm)
   undecaprenyl phosphate-4-amino-4-deoxy-L-arabinose [cytosol] → undecaprenyl phosphate-4-amino-4-deoxy-L-arabinose [periplasm]
   Genes: B21_02143 and B21_02144

8. LA4NTpp
   core oligosaccharide lipid A + undecaprenyl phosphate-4-amino-4-deoxy-L-arabinose → 4-Amino-4-deoxy-L-arabinose modified core oligosaccharide lipid A + Undecaprenyl phosphate  (periplasm)
   Genes: B21_02142

9. Arabinose modified core oligosaccharide lipid A transport via ABC system (periplasm to extracellular)
   ATP [cytosol] + 4-Amino-4-deoxy-L-arabinose modified core oligosaccharide lipid A [periplasm] + H2O [cytosol] → Phosphate [cytosol] + 4-Amino-4-deoxy-L-arabinose modified core oligosaccharide lipid A [extracellular] + ADP [cytosol] + H+ [cytosol]
   Genes: B21_03016 and B21_03017 and B21_03015 and B21_04091 and B21_04092

10. Core oligosaccharide lipid A transport via ABC system (periplasm to extracellular)
   ATP [cytosol] + core oligosaccharide lipid A [periplasm] + H2O [cytosol] → ADP [cytosol] + H+ [cytosol] + Phosphate [cytosol] + core oligosaccharide lipid A [extracellular]
   Genes: B21_03016 and B21_03017 and B21_03015 and B21_04091 and B21_04092

11. Core oligosaccharide lipid A:hexadecanoate transferase (n-C16:0) (extracellular membrane)
   Hexadecanoate (n-C16:0) + H+ + core oligosaccharide lipid A → H2O + hepta-acylated core oligosaccharide lipid A (E. coli)  (extracellular)
   Genes: B21_00581

12. Enterobacterial common antigen (x4) core oligosaccharide lipid A transport via ABC system (periplasm to extracellular)
   ATP [cytosol] + (enterobacterial common antigen)x4 core oligosaccharide lipid A [periplasm] + H2O [cytosol] → ADP [cytosol] + H+ [cytosol] + Phosphate [cytosol] + (enterobacterial common antigen)x4 core oligosaccharide lipid A [extracellular]
   Genes: B21_03016 and B21_03017 and B21_03015 and B21_04091 and B21_04092

13. Enterobacterial common antigen transferase (flippase, cytoplasm to periplasm)
   Undecaprenyl-diphospho N-acetylglucosamine-N-acetylmannosaminuronate-N-acetamido-4,6-dideoxy-D-galactose [cytosol] → Undecaprenyl-diphospho N-acetylglucosamine-N-acetylmannosaminuronate-N-acetamido-4,6-dideoxy-D-galactose [periplasm]
   Genes: B21_03619

14. Enterobacterial common antigen polymerase (periplasm)
   2 Undecaprenyl-diphospho N-acetylglucosamine-N-acetylmannosaminuronate-N-acetamido-4,6-dideoxy-D-galactose → Undecaprenyl diphosphate + (enterobacterial common antigen)x2 undecaprenyl-diphosphate + H+  (periplasm)
   Genes: B21_03621 and B21_03612

15. Enterobacterial common antigen polymerase (periplasm)
   Undecaprenyl-diphospho N-acetylglucosamine-N-acetylmannosaminuronate-N-acetamido-4,6-dideoxy-D-galactose + (enterobacterial common antigen)x2 undecaprenyl-diphosphate → (enterobacterial common antigen)x3 undecaprenyl-diphosphate + H+ + Undecaprenyl diphosphate  (periplasm)
   Genes: B21_03621 and B21_03612

16. Enterobacterial common antigen polymerase (periplasm)
   (enterobacterial common antigen)x3 undecaprenyl-diphosphate + Undecaprenyl-diphospho N-acetylglucosamine-N-acetylmannosaminuronate-N-acetamido-4,6-dideoxy-D-galactose → H+ + Undecaprenyl diphosphate + (enterobacterial common antigen)x4 undecaprenyl-diphosphate  (periplasm)
   Genes: B21_03621 and B21_03612

17. Glucosyltransferase I (LPS core synthesis)
   UDPglucose + inner core oligosaccharide lipid A (E coli) → glucosyl-inner core oligosaccharide lipid A + UDP + H+  (cytosol)
   Genes: B21_03440

18. KDO(2)-lipid IV A transport via ABC system (periplasm to extracellular)
   ATP [cytosol] + H2O [cytosol] + KDO(2)-lipid IV(A) [periplasm] → Phosphate [cytosol] + KDO(2)-lipid IV(A) [extracellular] + H+ [cytosol] + ADP [cytosol]
   Genes: B21_03016 and B21_03017 and B21_03015 and B21_04091 and B21_04092

19. 3-deoxy -D-manno-octulosonic -acid 8-phosphate synthase, EC 2.5.1.55
   D-Arabinose 5-phosphate + Phosphoenolpyruvate + H2O → 3-Deoxy-D-manno-octulosonate 8-phosphate + Phosphate  (cytosol)
   Genes: B21_01200

20. 3-deoxy-manno-octulosonate-8-phosphatase, EC 3.1.3.45
   H2O + 3-Deoxy-D-manno-octulosonate 8-phosphate → Phosphate + 3-Deoxy-D-manno-2-octulosonate  (cytosol)
   Genes: B21_03014

21. 3-deoxy-manno-octulosonate cytidylyltransferase, EC 2.7.7.38
   CTP + 3-Deoxy-D-manno-2-octulosonate → Diphosphate + CMP-3-deoxy-D-manno-octulosonate  (cytosol)
   Genes: B21_00929

22. 3-deoxy-D-manno-octulosonic acid transferase, EC 2.4.99.12
   CMP-3-deoxy-D-manno-octulosonate + 2,3,2'3'-Tetrakis(beta-hydroxymyristoyl)-D-glucosaminyl-1,6-beta-D-glucosamine 1,4'-bisphosphate → CMP + KDO-lipid IV(A) + H+  (cytosol)
   Genes: B21_03442

23. 3-deoxy-D-manno-octulosonic acid transferase, EC 2.4.99.13
   KDO-lipid IV(A) + CMP-3-deoxy-D-manno-octulosonate → CMP + H+ + KDO(2)-lipid IV(A)  (cytosol)
   Genes: B21_03442

24. Endotoxin Synthesis (lauroyl transferase), EC 2.3.1.241
   Dodecanoyl-ACP (n-C12:0ACP) + KDO(2)-lipid IV(A) → acyl carrier protein + KDO(2)-lipid IV(A) with laurate  (cytosol)
   Genes: B21_01058

25. UDP-N-acetylglucosamine acyltransferase, EC 2.3.1.129
   (R)-3-Hydroxytetradecanoyl-[acyl-carrier protein] + UDP-N-acetyl-D-glucosamine ⇌ acyl carrier protein + UDP-3-O-(3-hydroxytetradecanoyl)-N-acetylglucosamine  (cytosol)
   Genes: B21_01098 and B21_00178

26. UDP-3-O-acetylglucosamine deacetylase, EC 3.5.1.108
   UDP-3-O-(3-hydroxytetradecanoyl)-N-acetylglucosamine + H2O → Acetate + UDP-3-O-(3-hydroxytetradecanoyl)-D-glucosamine  (cytosol)
   Genes: B21_00096

27. UDP-3-O-(3-hydroxymyristoyl)glucosamine acyltransferase, EC 2.3.1.191
   (R)-3-Hydroxytetradecanoyl-[acyl-carrier protein] + UDP-3-O-(3-hydroxytetradecanoyl)-D-glucosamine → acyl carrier protein + UDP-2,3-bis(3-hydroxytetradecanoyl)glucosamine + H+  (cytosol)
   Genes: B21_00176

28. Lipid A disaccaride synthase, EC 2.4.1.182
   2,3-Bis(3-hydroxytetradecanoyl)-beta-D-glucosaminyl 1-phosphate + UDP-2,3-bis(3-hydroxytetradecanoyl)glucosamine → UDP + H+ + Lipid A Disaccharide  (cytosol)
   Genes: B21_00179

29. Tetraacyldisaccharide 4'kinase, EC 2.7.1.130
   ATP + Lipid A Disaccharide → ADP + H+ + 2,3,2'3'-Tetrakis(beta-hydroxymyristoyl)-D-glucosaminyl-1,6-beta-D-glucosamine 1,4'-bisphosphate  (cytosol)
   Genes: B21_00926

30. UDP-sugar hydrolase, EC 3.6.1.54
   H2O + UDP-2,3-bis(3-hydroxytetradecanoyl)glucosamine → UMP + 2 H+ + 2,3-Bis(3-hydroxytetradecanoyl)-beta-D-glucosaminyl 1-phosphate  (cytosol)
   Genes: B21_00479

31. Endotoxin Synthesis (myristoyl transferase), EC 2.3.1.243
   KDO(2)-lipid IV(A) with laurate + Myristoyl-ACP (n-C14:0ACP) → KDO(2)-lipid (A) + acyl carrier protein  (cytosol)
   Genes: B21_01814

32. Heptosyltransferase I (LPS core synthesis), EC 2.4
   ADP-L-glycero-D-manno-heptose + KDO(2)-lipid (A) → heptosyl-kdo2-lipidA + ADP + H+  (cytosol)
   Genes: B21_03429

33. Heptosyltransferase II (LPS core synthesis), EC 2
   heptosyl-kdo2-lipidA + ADP-L-glycero-D-manno-heptose → heptosyl-heptosyl-kdo2-lipidA + ADP + H+  (cytosol)
   Genes: B21_03428

34. LPS heptose kinase I (LPS core synthesis)
   heptosyl-heptosyl-kdo2-lipidA + ATP → ADP + H+ + phospho-heptosyl-heptosyl-kdo2-lipidA  (cytosol)
   Genes: B21_03439

35. Heptosyltransferase III (LPS core synthesis)
   ADP-L-glycero-D-manno-heptose + phospho-heptosyl-heptosyl-kdo2-lipidA → heptosyl-phospho-heptosyl-heptosyl-kdo2-lipidA + H+ + ADP  (cytosol)
   Genes: B21_03441

36. Lipid A transport via ABC system (periplasm)
   ATP [cytosol] + KDO(2)-lipid (A) [cytosol] + H2O [cytosol] → KDO(2)-lipid (A) [periplasm] + ADP [cytosol] + H+ [cytosol] + Phosphate [cytosol]
   Genes: B21_00925

37. Lipid A transport via ABC system (periplasm to extracellular)
   ATP [cytosol] + KDO(2)-lipid (A) [periplasm] + H2O [cytosol] → ADP [cytosol] + KDO(2)-lipid (A) [extracellular] + H+ [cytosol] + Phosphate [cytosol]
   Genes: B21_03016 and B21_03017 and B21_03015 and B21_04091 and B21_04092

38. Lipid A:hexadecanoate transferase (n-C16:0) (extracellular membrane)
   H+ + Hexadecanoate (n-C16:0) + KDO(2)-lipid (A) → H2O + hepta-acylated KDO(2)-lipid (A)  (extracellular)
   Genes: B21_00581

39. Phosphoethanolamine transferase (c-C16:1)
   phosphatidylethanolamine (dihexadec-9enoyl, n-C16:1) + KDO(2)-lipid (A) → 1,2-Diacyl-sn-glycerol (dihexadec-9-enoyl, n-C16:1) + phosphoethanolamine KDO(2)-lipid (A)  (periplasm)
   Genes: B21_03347

40. Phosphoethanolamine lipid A transport via ABC system (periplasm to extracellular)
   ATP [cytosol] + phosphoethanolamine KDO(2)-lipid (A) [periplasm] + H2O [cytosol] → phosphoethanolamine KDO(2)-lipid (A) [extracellular] + ADP [cytosol] + H+ [cytosol] + Phosphate [cytosol]
   Genes: B21_03016 and B21_03017 and B21_03015 and B21_04091 and B21_04092

41. Phosphoethanolamine transferase (c-C16:1)
   phosphatidylethanolamine (dioctadec-11-enoyl, n-C18:1) + KDO(2)-lipid (A) → phosphoethanolamine KDO(2)-lipid (A) + 1,2-Diacyl-sn-glycerol (dioctadec-11-enoyl, n-C18:1)  (periplasm)
   Genes: B21_03347

42. Endotoxin Synthesis (palmitoleoyl ACP)
   cis-hexadec-9-enoyl-[acyl-carrier protein] (n-C16:1) + KDO(2)-lipid IV(A) → acyl carrier protein + KDO(2)-lipid IV(A) with palmitoleoyl  (cytosol)
   Genes: B21_02249

43. Endotoxin Synthesis (myristoyl transferase)
   Myristoyl-ACP (n-C14:0ACP) + KDO(2)-lipid IV(A) with palmitoleoyl → acyl carrier protein + cold adapted KDO(2)-lipid (A)  (cytosol)
   Genes: B21_01814

44. Lipid (cold) A transport via ABC system (periplasm)
   ATP [cytosol] + cold adapted KDO(2)-lipid (A) [cytosol] + H2O [cytosol] → cold adapted KDO(2)-lipid (A) [periplasm] + ADP [cytosol] + H+ [cytosol] + Phosphate [cytosol]
   Genes: B21_00925

45. Cold lipid A transport via ABC system (periplasm to extracellular)
   cold adapted KDO(2)-lipid (A) [periplasm] + ATP [cytosol] + H2O [cytosol] → ADP [cytosol] + H+ [cytosol] + cold adapted KDO(2)-lipid (A) [extracellular] + Phosphate [cytosol]
   Genes: B21_03016 and B21_03017 and B21_03015 and B21_04091 and B21_04092

46. O16 antigen (x4) core oligosaccharide lipid A transport via ABC system (periplasm to extracellular)
   ATP [cytosol] + (O16 antigen)x4 core oligosaccharide lipid A [periplasm] + H2O [cytosol] → ADP [cytosol] + Phosphate [cytosol] + (O16 antigen)x4 core oligosaccharide lipid A [extracellular] + H+ [cytosol]
   Genes: B21_03016 and B21_03017 and B21_03015 and B21_04091 and B21_04092

47. Rhamanosyl-N-acetylglucosamyl-undecaprenyl diphosphate O-acetyltransferase (LPS O16 antigen biosynthesis)
   rhamanosyl-N-acetylglucosamyl-undecaprenyl diphosphate + Acetyl-CoA → CoA + O-acetyl-rhamanosyl-N-acetylglucosamyl-undecaprenyl diphosphate  (cytosol)
   Genes: wbbJ

48. Glucosyltransferase II (LPS O16 antigen biosynthesis)
   UDPglucose + galactofuranosyl-glucosyl-O-acetyl-rhamanosyl-N-acetylglucosamyl-undecaprenyl diphosphate → UDP + H+ + O16 antigen undecaprenyl diphosphate  (cytosol)

49. Sedoheptulose 7-phosphate isomerase, EC 5.3.1.28
   Sedoheptulose 7-phosphate → D-Glycero-D-manno-heptose 7-phosphate  (cytosol)
   Genes: B21_00221

50. D-glycero-D-manno-heptose 7-phosphate kinase
   ATP + D-Glycero-D-manno-heptose 7-phosphate → ADP + H+ + D-Glycero-D-manno-heptose 1,7-bisphosphate  (cytosol)
   Genes: B21_02872

51. D-glycero-D-manno-heptose 1,7-bisphosphate phosphatase
   D-Glycero-D-manno-heptose 1,7-bisphosphate + H2O → Phosphate + D-Glycero-D-manno-heptose 1-phosphate  (cytosol)
   Genes: B21_00198

52. D-glycero-D-manno-hepose 1-phosphate adenyltransferase, EC 2.7.7.70
   ATP + D-Glycero-D-manno-heptose 1-phosphate + H+ → Diphosphate + ADP-D-glycero-D-manno-heptose  (cytosol)
   Genes: B21_02872

53. ADP-D-glycero-D-manno-heptose epimerase, EC 5.1.3.20
   ADP-D-glycero-D-manno-heptose → ADP-L-glycero-D-manno-heptose  (cytosol)
   Genes: B21_03427

54. UDP-glucuronate C-4'' decarboxylase, EC 1.1.1.305
   NAD+ + UDP-D-glucuronate → UDP-4-keto-pyranose + CO2 + NADH  (cytosol)
   Genes: B21_02140

55. UDP-4''-ketopentose:UDP-4-amino-4-deoxy-L-arabinose aminotransferase, EC 2.6.1.87
   L-Glutamate + UDP-4-keto-pyranose ⇌ 2-Oxoglutarate + uridine 5''-diphospho-{beta}-4-deoxy-4-amino-L-arabinose  (cytosol)
   Genes: B21_02138

56. UDP-L-Ara4N formyltransferase, EC 2.1.2.13
   uridine 5''-diphospho-{beta}-4-deoxy-4-amino-L-arabinose + 10-Formyltetrahydrofolate → uridine 5''-diphospho-{beta}-4-deoxy-4-formamido-L-arabinose + 5,6,7,8-Tetrahydrofolate + H+  (cytosol)
   Genes: B21_02140

Genes: B21_03016, B21_03017, B21_03015, B21_04091, B21_04092, B21_03427, B21_02063, B21_00925, B21_03621, B21_03612, B21_03619, B21_01058, B21_01814, B21_02249, B21_03440, B21_02872, B21_00198, B21_03439, B21_03429, B21_03428, B21_03441, B21_00929, B21_03014, B21_01200, B21_02142, B21_00581, B21_00179, B21_03442, wbbJ, B21_03347, B21_00221, B21_00926, B21_00176, B21_01098, B21_00178, B21_02140, B21_02138, B21_00096, B21_02143, B21_02144, B21_02141, B21_02139, B21_00479

Subsystem: Lipopolysaccharide Biosynthesis / Recycling